Nitrogen metabolism in an organism or community that the file does not name
Subsystem of SRR9220433.asm1 (Gibbons-Lab/2021_microbiome_course_data), a genome-scale metabolic model of an organism or community that the file does not name. It holds 26 reactions and 34 genes.
The model file names no subsystems; reactions are grouped by the subsystem or pathway that their identifiers have in BiGG, VMH, KEGG or MetaCyc, so a group may be only a fragment of its pathway.

reaction | equation | compartment | EC | gene rule | PMID
42A12BOOXpp: 4-(2-Aminoethyl)-1,2-benzenediol:oxygen oxidoreductase(deaminating)(flavin-containing) | Dopamine + H2O + O2 → 3,4-Dihydroxyphenylacetaldehyde + Hydrogen peroxide + Ammonium | periplasm | 1.4.3.21, 1.4.3.4, 1.4.9.2, 1.4.99.4 | - | -
ALLTN: Allantoinase | Allantoin + H2O → Allantoate + H+ | cytosol | 3.5.2.5 | k141_102_282 or k141_58_34 | -
ALLTAMH2: Allantoate amidinohydrolase | Allantoate + H2O + 2 H+ → CO2 + Ammonium + S-ureidoglycine | cytosol | - | k141_58_30 | -
UGCIAMH: Ureidoglycine aminohydrolase | H2O + S-ureidoglycine → Ammonium + (-)-Ureidoglycolate | cytosol | - | k141_58_31 | -
UGLYCH: Ureidoglycolate hydrolase | H2O + 2 H+ + (-)-Ureidoglycolate → CO2 + Glyoxylate + 2 Ammonium | cytosol | 3.5.1.116, 3.5.3.19 | k141_58_40 | -
CBMKr: Carbamate kinase | ATP + CO2 + Ammonium ⇌ ADP + Carbamoyl phosphate + 2 H+ | cytosol | 2.7.2.2 | k141_102_281 or k141_58_25 or k141_98_30 | -
CYNTAH: Cyanate aminohydrolase | Cyanate + 3 H+ + Bicarbonate → 2 CO2 + Ammonium | cytosol | 4.2.1.104 | k141_98_13 | -
H2CO3D: Carboxylic acid dissociation | CO2 + H2O ⇌ Carbonic acid | cytosol | - | k141_98_14 | -
NHFRBO: NADH:flavorubredoxin oxidoreductase | H+ + NADH + 2 Nitric oxide → H2O + Nitrous oxide + NAD+ | cytosol | 1.7.1.14 | k141_102_460 and k141_102_461 | -
NO3R1bpp: Nitrate reductase (Ubiquinol-8) | Nitrate [periplasm] + Ubiquinol-8 [cytosol] → H2O [periplasm] + Nitrite [periplasm] + Ubiquinone-8 [cytosol] | several | - | (k141_34_47 and k141_34_50 and k141_34_51) or (k141_34_47 and k141_34_48 and k141_34_49 and k141_34_50 and k141_34_51) | -
NTRIR3pp: Nitrite Reductase (Ubiquinole-8, periplasm) | 2 H+ [periplasm] + Nitrite [periplasm] + 3 Ubiquinol-8 [cytosol] → 2 H2O [periplasm] + Ammonium [periplasm] + 3 Ubiquinone-8 [cytosol] | several | - | (k141_66_92 and k141_66_93 and k141_66_95) or (k141_66_92 and k141_66_93 and k141_66_94 and k141_66_95) | -
NTRIR4pp: Nitrite Reductase (Menaquinole-8, periplasm) | 2 H+ [periplasm] + 3 Menaquinol 8 [cytosol] + Nitrite [periplasm] → 2 H2O [periplasm] + 3 Menaquinone 8 [cytosol] + Ammonium [periplasm] | several | - | (k141_66_92 and k141_66_93 and k141_66_95) or (k141_66_92 and k141_66_93 and k141_66_94 and k141_66_95) | -
NO3R2bpp: Nitrate reductase (Menaquinol-8) (periplasm) | Menaquinol 8 [cytosol] + Nitrate [periplasm] → H2O [periplasm] + Menaquinone 8 [cytosol] + Nitrite [periplasm] | several | 1.7.99.4 | (k141_34_47 and k141_34_50 and k141_34_51) or (k141_34_46 and k141_34_47 and k141_34_50 and k141_34_51) | -
NODOx: Nitric oxide dioxygenase | NADH + 2 Nitric oxide + 2 O2 → H+ + NAD+ + 2 Nitrate | cytosol | 1.14.12.17 | k141_112_290 | -
NAR_syn: Ferredoxin-nitrate reductase | 2 Reduced ferredoxin + 2 H+ + Nitrate → 2 Oxidized ferredoxin + H2O + Nitrite | cytosol | 1.7.7.2 | k141_24_22 | -
NTRIR2y: Nitrite Reductase (NADPH) | 5 H+ + 3 NADPH + Nitrite → 2 H2O + 3 NADP+ + Ammonium | cytosol | 1.7.1.4 | k141_27_168 | -
NTRIRx: Nitrite reductase (NADH) | 4 H+ + 3 NADH + Nitrite → H2O + 3 NAD+ + Ammonium hydroxide | cytosol | - | k141_27_168 | -
NTRIRy: Nitrite reductase (NADPH) | 4 H+ + 3 NADPH + Nitrite → H2O + 3 NADP+ + Ammonium hydroxide | cytosol | 1.7.1.4 | k141_27_168 | -
NITR: Nitrate reductase (NADH) | H+ + NADH + Nitrate → H2O + NAD+ + Nitrite | cytosol | 1.7.1.1, 1.7.1.2 | k141_102_405 or k141_42_382 | -
NO3R3pp: Nitrate reductase (Cytochrome c) periplasmic | 2 Ferrocytochrome C [cytosol] + 4 H+ [cytosol] + Nitrate [cytosol] → 2 Ferricytochrome c [cytosol] + H2O [cytosol] + 2 H+ [periplasm] + Nitrite [cytosol] | several | - | (k141_25_62 and k141_25_63) or (k141_25_62 and k141_25_63 and k141_25_65) | -
NODOy: Nitric oxide dioxygenase | NADPH + 2 Nitric oxide + 2 O2 → H+ + NADP+ + 2 Nitrate | cytosol | 1.14.12.17 | k141_112_290 | -
TYROXDApp: Tyramine:oxygen oxidoreductase(deaminating)(flavin-containing) (periplasm) | H2O + O2 + Tyramine → 4-Hydroxyphenylacetaldehyde + Hydrogen peroxide + Ammonium | periplasm | 1.4.3.21, 1.4.3.22, 1.4.3.4, 1.4.9.2, 1.4.99.4 | - | -
UREASE: Urea carboxylase | ATP + Bicarbonate + Urea ⇌ ADP + Allophanate + H+ + Phosphate | cytosol | 6.3.4.6 | k141_51_42 | -
ALPHNH: Allophanate hydrolase | Allophanate + H2O + 3 H+ → 2 CO2 + 2 Ammonium | cytosol | 3.5.1.54 | k141_51_41 or k141_51_42 or (k141_51_41 and k141_51_42) | -
GDH1: Glutamate dehydrogenase (NAD) | L-Glutamate + H2O + NAD+ ⇌ 2-Oxoglutarate + 2 H+ + NADH + Ammonia | cytosol | 1.4.1.2, 1.4.1.3, 1.4.1.4 | k141_42_209 | -
GLMS_syn: L-glutamate ferredoxin oxidoreductase | 2-Oxoglutarate + 2 Reduced ferredoxin + L-Glutamine + 2 H+ → 2 Oxidized ferredoxin + 2 L-Glutamate | cytosol | 1.4.7.1 | k141_77_56 | -